One subsystem of AGORA2 Acinetobacter baumannii NIPH 615, a genome-scale metabolic model of Acinetobacter baumannii NIPH 615, version 2.01: 10 reactions and 6 genes.

- cytosine + Water + proton => Ammonium + uracil in the cytosol. Cytosine Deaminase (EC 3.5.4.1), encoded by F978_RS08425. Rhea 20608; KEGG R00974; MetaNetX MNXR96927.
- dUTP + Water => dUMP + proton + Diphosphate in the cytosol. DUTP Diphosphatase (EC 3.6.1.-, 3.6.1.23, 3.6.1.9), encoded by F978_RS08265. Rhea 10251; KEGG R02100; MetaNetX MNXR97822.
- dUMP + Water => Deoxyuridine + hydrogenphosphate in the cytosol. 5-Nucleotidase (dUMP) (EC 3.1.3.5, 3.1.3.89), encoded by F978_RS12705 or (F978_RS16020 or F978_RS12855). Rhea 29358; KEGG R02102; MetaNetX MNXR102028.
- 5-Methylcytosine + Water + proton => Ammonium + Thymine in the cytosol. 5-Methylcytosine aminohydrolase (EC 3.5.4.1), encoded by F978_RS08425. MetaNetX MNXR83288.
- dCMP + Water => Deoxycytidine + hydrogenphosphate in the cytosol. 5-Nucleotidase (dCMP) (EC 3.1.3.5, 3.1.3.89), encoded by F978_RS12705. Rhea 29366; KEGG R01664; MetaNetX MNXR102033.
- CMP + Water => Cytidine + hydrogenphosphate in the cytosol. 5-Nucleotidase (CMP) (EC 3.1.3.5, 3.1.3.91), encoded by F978_RS12705. Rhea 29370; KEGG R00511; MetaNetX MNXR102034.
- cytosine + alpha-D-Ribose 1-phosphate <=> Cytidine + hydrogenphosphate in the cytosol. pyrimidine nucleoside phosphorylase cytosine (EC 2.4.2.2), no gene assigned. MetaNetX MNXR4547.
- dTMP + Water => hydrogenphosphate + Thymidine in the cytosol. 5-Nucleotidase (dTMP) (EC 3.1.3.35, 3.1.3.5, 3.1.3.89), encoded by F978_RS12705. Rhea 11083; KEGG R01569; MetaNetX MNXR102035.
- Water + P1,P4-Bis(5-uridyl) tetraphosphate; UppppU <=> 2 proton + UMP + UTP in the cytosol. P1,P4-Bis(5-nucleosyl)-tetraphosphate nucleotidohydrolase (EC 3.6.1.17), encoded by F978_RS12295. MetaNetX MNXR73713.
- Water + UMP => hydrogenphosphate + Uridine in the cytosol. 5-Nucleotidase (UMP) (EC 3.1.3.5), encoded by F978_RS12705. Rhea 29362; KEGG R00963; MetaNetX MNXR102032.

Genes: F978_RS08425, F978_RS08265, F978_RS12705, F978_RS16020, F978_RS12855, F978_RS12295

Subsystem: Pyrimidine catabolism